modelPP_Amylase (edkerk/pcSecYeastSpecies): Reactions with no subsystem (part 24 of 129)
Organism: Komagataella phaffii GS115
18092 reactions and 849 genes.

4001. PAS chr1-1 0172 DSB cycle accumulation sec pdi1p ero1p complex (PAS_chr1-1_0172_cycle_accumulation_sec_pdi1p_ero1p_complex)
   20 Oxygen + 40 Reduced glutathione + PAS_chr1-1_0172_DSB_misf -> 20 H2O2 + 20 Oxidized glutathione + PAS_chr1-1_0172_DSB_misf2  (endoplasmic reticulum)

4002. PAS chr1-1 0172 DSB cycle accumulation sec acc kar2p complex (PAS_chr1-1_0172_cycle_accumulation_sec_acc_Kar2p_complex)
   30 ATP + 30 H2O + PAS_chr1-1_0172_DSB_misf2 -> 30 ADP + 30 Phosphate + 30 H+ + PAS_chr1-1_0172_DSB_misfolding_acc  (endoplasmic reticulum)

4003. PAS_chr1-1_0172_DSB_s_COPII_normal_ERGL1A_sec_Sec12p_Sar1p_Sec23p_Sec24p_Erv29p_Bet1p_Bos1p_complex Pre budding complex forming for soluble proteins (PAS_chr1-1_0172_COPII_normal_ERGL1A_sec_Sec12p_Sar1p_Sec23p_Sec24p_Erv29p_Bet1p_Bos1p_complex)
   H2O + GTP + PAS_chr1-1_0172_DSB -> Phosphate + H+ + GDP + PAS_chr1-1_0172_DSB_COP_coated  (endoplasmic reticulum)

4004. PAS_chr1-1_0172_DSB_s_COPII_normal_ERGL1A_sec_Sec12p_Sar1p_Shl23p_Lst1p_Erv29p_Bet1p_Bos1p_complex Pre budding complex forming for soluble proteins (PAS_chr1-1_0172_COPII_normal_ERGL1A_sec_Sec12p_Sar1p_Shl23p_Lst1p_Erv29p_Bet1p_Bos1p_complex)
   H2O + GTP + PAS_chr1-1_0172_DSB -> Phosphate + H+ + GDP + PAS_chr1-1_0172_DSB_COP_coated  (endoplasmic reticulum)

4005. PDI_reoxidation_ERO1
   Oxygen + PDI -> H2O2 + PDI-ox  (endoplasmic reticulum)

4006. PDI_reoxidation_GSSG
   2 Reduced glutathione + PDI-ox -> Oxidized glutathione + PDI  (endoplasmic reticulum)

4007. PAS_chr1-1_0447_DSB_PDI_II_PDI1_ERV2_Ero1p_complex Formation of folding complex with Kar2ATP and disulfide bond formation (PAS_chr1-1_0447_DSB_PDI_II_sec_PDI1_ERV2_Ero1p_complex)
   PDI-ox + PAS_chr1-1_0447_Kar2ATPcplx -> PDI + PAS_chr1-1_0447_DSB  (endoplasmic reticulum)

4008. PAS_chr1-1_0447_DSB_OG_EROG_Pmt2p_Pmt5p_Pmt1p_Pmt6p_Pmt4p_complex ER O-glycosylation (PAS_chr1-1_0447_OG_EROG_sec_Pmt2p_Pmt5p_Pmt1p_Pmt6p_Pmt4p_complex)
   2 Dolichyl phosphate D-mannose + PAS_chr1-1_0447_DSB -> 2 Dolichyl phosphate + PAS_chr1-1_0447_DSB_OG_M1  (endoplasmic reticulum)

4009. PAS_chr2-1_0103_DSB_PDI_II_PDI1_ERV2_Ero1p_complex Formation of folding complex with Kar2ATP and disulfide bond formation (PAS_chr2-1_0103_DSB_PDI_II_sec_PDI1_ERV2_Ero1p_complex)
   4 PDI-ox + PAS_chr2-1_0103_Kar2ATPcplx -> 4 PDI + PAS_chr2-1_0103_DSB  (endoplasmic reticulum)

4010. PAS_chr2-1_0753_DSB_PDI_II_PDI1_ERV2_Ero1p_complex Formation of folding complex with Kar2ATP and disulfide bond formation (PAS_chr2-1_0753_DSB_PDI_II_sec_PDI1_ERV2_Ero1p_complex)
   PDI-ox + PAS_chr2-1_0753_Kar2ATPcplx -> PDI + PAS_chr2-1_0753_DSB  (endoplasmic reticulum)

4011. PAS_chr2-1_0753_DSB_ERNG_NG_OSTC_complex ER N-glycosylation (PAS_chr2-1_0753_ERNG_NG_sec_OSTC_complex)
   2 (Glc)3(GlcNAc)2(Man)9(PP-Dol)1 + PAS_chr2-1_0753_DSB -> 2 Dolichyl phosphate + PAS_chr2-1_0753_DSB_G3M9  (endoplasmic reticulum)

4012. PAS_chr2-1_0753_DSB_ERNG_FLI_NG_Cwh41p_complex ER Glycan trimming I (PAS_chr2-1_0753_ERNG_FLI_NG_sec_Cwh41p_complex)
   2 H2O + PAS_chr2-1_0753_DSB_G3M9 -> 2 D-Glucose + PAS_chr2-1_0753_DSB_G2M9  (endoplasmic reticulum)

4013. PAS_chr2-1_0753_DSB_ERNG_FLII_NG_Rot2p_complex ER Glycan trimming II (PAS_chr2-1_0753_ERNG_FLII_NG_sec_Rot2p_complex)
   2 H2O + PAS_chr2-1_0753_DSB_G2M9 -> 2 D-Glucose + PAS_chr2-1_0753_DSB_G1M9  (endoplasmic reticulum)

4014. PAS_chr2-1_0753_DSB_ERNG_FLIII_NG_Rot2p_complex ER Glycan trimming III (PAS_chr2-1_0753_ERNG_FLIII_NG_sec_Rot2p_complex)
   2 H2O + PAS_chr2-1_0753_DSB_G1M9 -> 2 D-Glucose + PAS_chr2-1_0753_DSB_M9  (endoplasmic reticulum)

4015. PAS_chr2-1_0753_DSB_ERNG_FLIV_NG_Mns1p_complex ER demanosylation I (PAS_chr2-1_0753_ERNG_FLIV_NG_sec_Mns1p_complex)
   2 H2O + PAS_chr2-1_0753_DSB_M9 -> 2 D-Mannose + PAS_chr2-1_0753_DSB_M8  (endoplasmic reticulum)

4016. PAS_chr2-1_0753_DSB_M8_COPII_TransM_ERGL1B_sec_Sec12p_Sar1p_Sec23p_Sec24p_Bet1p_Bos1p_complex Pre budding complex forming for soluble proteins (PAS_chr2-1_0753_COPII_TransM_ERGL1B_sec_Sec12p_Sar1p_Sec23p_Sec24p_Bet1p_Bos1p_complex)
   H2O + GTP + PAS_chr2-1_0753_DSB_M8 -> Phosphate + H+ + GDP + PAS_chr2-1_0753_DSB_M8_COP_coated  (endoplasmic reticulum)

4017. PAS_chr2-1_0753_DSB_M8_COPII_TransM_ERGL1B_sec_Sec12p_Sar1p_Shl23p_Lst1p_Bet1p_Bos1p_complex Pre budding complex forming for soluble proteins (PAS_chr2-1_0753_COPII_TransM_ERGL1B_sec_Sec12p_Sar1p_Shl23p_Lst1p_Bet1p_Bos1p_complex)
   H2O + GTP + PAS_chr2-1_0753_DSB_M8 -> Phosphate + H+ + GDP + PAS_chr2-1_0753_DSB_M8_COP_coated  (endoplasmic reticulum)

4018. PAS chr2-1 0753 DSB M9 ERAD misfold sec Kar2p complex (PAS_chr2-1_0753_misfold_ERAD_sec_Kar2p_complex)
   13 ATP + 13 H2O + PAS_chr2-1_0753_DSB_M9 -> 13 ADP + 13 Phosphate + 13 H+ + PAS_chr2-1_0753_DSB_M9_misf  (endoplasmic reticulum)

4019. PAS chr2-1 0753 DSB M9 ERAD2A sec Pdi1p complex (PAS_chr2-1_0753_ERAD2A_sec_Pdi1p_complex)
   2 Reduced glutathione + PAS_chr2-1_0753_DSB_M9_misf -> 2 H+ + Oxidized glutathione + PAS_chr2-1_0753_DSB_M9_misf_G1  (endoplasmic reticulum)

4020. PAS_chr2-1_0753_DSB_M9_ER demanosylation_s_ERAD3A_sec_Mns1p_complex (PAS_chr2-1_0753_ERAD3A_sec_Mns1p_complex)
   2 H2O + PAS_chr2-1_0753_DSB_M9_misf_G1 -> 2 D-Mannose + PAS_chr2-1_0753_DSB_M9_misf_G2  (endoplasmic reticulum)

4021. PAS_chr2-1_0753_DSB_M9_ERNG_FL_NG_Htm1p_Pdi1P complex ER demanosylation (PAS_chr2-1_0753_ERAD4A_sec_Mnl1p_Pdi1p_complex)
   2 H2O + PAS_chr2-1_0753_DSB_M9_misf_G2 -> 2 D-Mannose + PAS_chr2-1_0753_DSB_M9_misf_G3  (endoplasmic reticulum)

4022. PAS chr2-1 0753 DSB M9 GPImisfoldII (PAS_chr2-1_0753_ERAD5B)
   PAS_chr2-1_0753_DSB_M9_misf_G3 -> PAS_chr2-1_0753_DSB_M9_misf_G4  (endoplasmic reticulum)

4023. PAS chr2-1 0753 DSB M9 sec Ubc6p Ubc7p Hrd1p Hrd3p Der1p complex (PAS_chr2-1_0753_ERADM_sec_Ubc6p_Ubc7p_Hrd1p_Hrd3p_Der1p_complex)
   PAS_chr2-1_0753_DSB_M9_misf_G4 -> PAS_chr2-1_0753_DSB_M9_misf_G5  (endoplasmic reticulum)

4024. PAS chr2-1 0753 DSB M9 ERADM2 sec Ubc6p Ubc7p Doa10p complex (PAS_chr2-1_0753_ERADM2_sec_Ubc6p_Ubc7p_Doa10p_complex)
   PAS_chr2-1_0753_DSB_M9_misf_G4 -> PAS_chr2-1_0753_DSB_M9_misf_G5  (endoplasmic reticulum)

4025. PAS chr2-1 0753 DSB M9 cycle accumulation sec pdi1p ero1p complex (PAS_chr2-1_0753_cycle_accumulation_sec_pdi1p_ero1p_complex)
   10 Oxygen + 20 Reduced glutathione + PAS_chr2-1_0753_DSB_M9_misf -> 10 H2O2 + 10 Oxidized glutathione + PAS_chr2-1_0753_DSB_M9_misf2  (endoplasmic reticulum)

4026. PAS chr2-1 0753 DSB M9 cycle accumulation sec acc kar2p complex (PAS_chr2-1_0753_cycle_accumulation_sec_acc_Kar2p_complex)
   130 ATP + 130 H2O + PAS_chr2-1_0753_DSB_M9_misf2 -> 130 ADP + 130 Phosphate + 130 H+ + PAS_chr2-1_0753_DSB_M9_misfolding_acc  (endoplasmic reticulum)

4027. PAS_chr2-1_0794_DSB_PDI_II_PDI1_ERV2_Ero1p_complex Formation of folding complex with Kar2ATP and disulfide bond formation (PAS_chr2-1_0794_DSB_PDI_II_sec_PDI1_ERV2_Ero1p_complex)
   PDI-ox + PAS_chr2-1_0794_Kar2ATPcplx -> PDI + PAS_chr2-1_0794_DSB  (endoplasmic reticulum)

4028. PAS chr2-1 0794 DSB ERAD misfold sec Kar2p complex (PAS_chr2-1_0794_misfold_ERAD_sec_Kar2p_complex)
   8 ATP + 8 H2O + PAS_chr2-1_0794_DSB -> 8 ADP + 8 Phosphate + 8 H+ + PAS_chr2-1_0794_DSB_misf  (endoplasmic reticulum)

4029. PAS chr2-1 0794 DSB ERAD2A sec Pdi1p complex (PAS_chr2-1_0794_ERAD2A_sec_Pdi1p_complex)
   2 Reduced glutathione + PAS_chr2-1_0794_DSB_misf -> 2 H+ + Oxidized glutathione + PAS_chr2-1_0794_DSB_misf_G1  (endoplasmic reticulum)

4030. PAS_chr2-1_0794_DSB_ER no real function3 (PAS_chr2-1_0794_ERAD3B)
   PAS_chr2-1_0794_DSB_misf_G1 -> PAS_chr2-1_0794_DSB_misf_G2  (endoplasmic reticulum)

4031. PAS_chr2-1_0794_DSB_ER no real function4 (PAS_chr2-1_0794_ERAD4B)
   PAS_chr2-1_0794_DSB_misf_G2 -> PAS_chr2-1_0794_DSB_misf_G3  (endoplasmic reticulum)

4032. PAS chr2-1 0794 DSB GPImisfoldII (PAS_chr2-1_0794_ERAD5B)
   PAS_chr2-1_0794_DSB_misf_G3 -> PAS_chr2-1_0794_DSB_misf_G4  (endoplasmic reticulum)

4033. PAS_chr2-1_0794_DSB_Survaliancecplx formation of misfoled protein_Yos9p_Hrd3p_Hrd1p_Usa1p_Der1p (PAS_chr2-1_0794_ERADL_sec_Ubc6p_Ubc7p_Yos9p_Hrd1p_Hrd3p_Der1p_Usa1p_complex)
   PAS_chr2-1_0794_DSB_misf_G4 -> PAS_chr2-1_0794_DSB_misf_G5  (endoplasmic reticulum)

4034. PAS chr2-1 0794 DSB cycle accumulation sec pdi1p ero1p complex (PAS_chr2-1_0794_cycle_accumulation_sec_pdi1p_ero1p_complex)
   10 Oxygen + 20 Reduced glutathione + PAS_chr2-1_0794_DSB_misf -> 10 H2O2 + 10 Oxidized glutathione + PAS_chr2-1_0794_DSB_misf2  (endoplasmic reticulum)

4035. PAS chr2-1 0794 DSB cycle accumulation sec acc kar2p complex (PAS_chr2-1_0794_cycle_accumulation_sec_acc_Kar2p_complex)
   80 ATP + 80 H2O + PAS_chr2-1_0794_DSB_misf2 -> 80 ADP + 80 Phosphate + 80 H+ + PAS_chr2-1_0794_DSB_misfolding_acc  (endoplasmic reticulum)

4036. PAS_chr2-1_0794_DSB_s_COPII_normal_ERGL1A_sec_Sec12p_Sar1p_Sec23p_Sec24p_Erv29p_Bet1p_Bos1p_complex Pre budding complex forming for soluble proteins (PAS_chr2-1_0794_COPII_normal_ERGL1A_sec_Sec12p_Sar1p_Sec23p_Sec24p_Erv29p_Bet1p_Bos1p_complex)
   H2O + GTP + PAS_chr2-1_0794_DSB -> Phosphate + H+ + GDP + PAS_chr2-1_0794_DSB_COP_coated  (endoplasmic reticulum)

4037. PAS_chr2-1_0794_DSB_s_COPII_normal_ERGL1A_sec_Sec12p_Sar1p_Shl23p_Lst1p_Erv29p_Bet1p_Bos1p_complex Pre budding complex forming for soluble proteins (PAS_chr2-1_0794_COPII_normal_ERGL1A_sec_Sec12p_Sar1p_Shl23p_Lst1p_Erv29p_Bet1p_Bos1p_complex)
   H2O + GTP + PAS_chr2-1_0794_DSB -> Phosphate + H+ + GDP + PAS_chr2-1_0794_DSB_COP_coated  (endoplasmic reticulum)

4038. PAS_chr2-1_0850_DSB_PDI_II_PDI1_ERV2_Ero1p_complex Formation of folding complex with Kar2ATP and disulfide bond formation (PAS_chr2-1_0850_DSB_PDI_II_sec_PDI1_ERV2_Ero1p_complex)
   PDI-ox + PAS_chr2-1_0850_Kar2ATPcplx -> PDI + PAS_chr2-1_0850_DSB  (endoplasmic reticulum)

4039. PAS chr2-1 0850 DSB ERAD misfold sec Kar2p complex (PAS_chr2-1_0850_misfold_ERAD_sec_Kar2p_complex)
   5 ATP + 5 H2O + PAS_chr2-1_0850_DSB -> 5 ADP + 5 Phosphate + 5 H+ + PAS_chr2-1_0850_DSB_misf  (endoplasmic reticulum)

4040. PAS chr2-1 0850 DSB ERAD2A sec Pdi1p complex (PAS_chr2-1_0850_ERAD2A_sec_Pdi1p_complex)
   2 Reduced glutathione + PAS_chr2-1_0850_DSB_misf -> 2 H+ + Oxidized glutathione + PAS_chr2-1_0850_DSB_misf_G1  (endoplasmic reticulum)

4041. PAS_chr2-1_0850_DSB_ER no real function3 (PAS_chr2-1_0850_ERAD3B)
   PAS_chr2-1_0850_DSB_misf_G1 -> PAS_chr2-1_0850_DSB_misf_G2  (endoplasmic reticulum)

4042. PAS_chr2-1_0850_DSB_ER no real function4 (PAS_chr2-1_0850_ERAD4B)
   PAS_chr2-1_0850_DSB_misf_G2 -> PAS_chr2-1_0850_DSB_misf_G3  (endoplasmic reticulum)

4043. PAS chr2-1 0850 DSB GPImisfoldII (PAS_chr2-1_0850_ERAD5B)
   PAS_chr2-1_0850_DSB_misf_G3 -> PAS_chr2-1_0850_DSB_misf_G4  (endoplasmic reticulum)

4044. PAS_chr2-1_0850_DSB_Survaliancecplx formation of misfoled protein_Yos9p_Hrd3p_Hrd1p_Usa1p_Der1p (PAS_chr2-1_0850_ERADL_sec_Ubc6p_Ubc7p_Yos9p_Hrd1p_Hrd3p_Der1p_Usa1p_complex)
   PAS_chr2-1_0850_DSB_misf_G4 -> PAS_chr2-1_0850_DSB_misf_G5  (endoplasmic reticulum)

4045. PAS chr2-1 0850 DSB cycle accumulation sec pdi1p ero1p complex (PAS_chr2-1_0850_cycle_accumulation_sec_pdi1p_ero1p_complex)
   10 Oxygen + 20 Reduced glutathione + PAS_chr2-1_0850_DSB_misf -> 10 H2O2 + 10 Oxidized glutathione + PAS_chr2-1_0850_DSB_misf2  (endoplasmic reticulum)

4046. PAS chr2-1 0850 DSB cycle accumulation sec acc kar2p complex (PAS_chr2-1_0850_cycle_accumulation_sec_acc_Kar2p_complex)
   50 ATP + 50 H2O + PAS_chr2-1_0850_DSB_misf2 -> 50 ADP + 50 Phosphate + 50 H+ + PAS_chr2-1_0850_DSB_misfolding_acc  (endoplasmic reticulum)

4047. PAS_chr2-1_0850_DSB_s_COPII_normal_ERGL1A_sec_Sec12p_Sar1p_Sec23p_Sec24p_Erv29p_Bet1p_Bos1p_complex Pre budding complex forming for soluble proteins (PAS_chr2-1_0850_COPII_normal_ERGL1A_sec_Sec12p_Sar1p_Sec23p_Sec24p_Erv29p_Bet1p_Bos1p_complex)
   H2O + GTP + PAS_chr2-1_0850_DSB -> Phosphate + H+ + GDP + PAS_chr2-1_0850_DSB_COP_coated  (endoplasmic reticulum)

4048. PAS_chr2-1_0850_DSB_s_COPII_normal_ERGL1A_sec_Sec12p_Sar1p_Shl23p_Lst1p_Erv29p_Bet1p_Bos1p_complex Pre budding complex forming for soluble proteins (PAS_chr2-1_0850_COPII_normal_ERGL1A_sec_Sec12p_Sar1p_Shl23p_Lst1p_Erv29p_Bet1p_Bos1p_complex)
   H2O + GTP + PAS_chr2-1_0850_DSB -> Phosphate + H+ + GDP + PAS_chr2-1_0850_DSB_COP_coated  (endoplasmic reticulum)

4049. PAS_chr2-2_0048_DSB_PDI_II_PDI1_ERV2_Ero1p_complex Formation of folding complex with Kar2ATP and disulfide bond formation (PAS_chr2-2_0048_DSB_PDI_II_sec_PDI1_ERV2_Ero1p_complex)
   PDI-ox + PAS_chr2-2_0048_Kar2ATPcplx -> PDI + PAS_chr2-2_0048_DSB  (endoplasmic reticulum)

4050. PAS_chr2-2_0048_DSB_OG_EROG_Pmt2p_Pmt5p_Pmt1p_Pmt6p_Pmt4p_complex ER O-glycosylation (PAS_chr2-2_0048_OG_EROG_sec_Pmt2p_Pmt5p_Pmt1p_Pmt6p_Pmt4p_complex)
   Dolichyl phosphate D-mannose + PAS_chr2-2_0048_DSB -> Dolichyl phosphate + PAS_chr2-2_0048_DSB_OG_M1  (endoplasmic reticulum)

4051. PAS chr2-2 0048 DSB OG M1 ERAD misfold sec Kar2p complex (PAS_chr2-2_0048_misfold_ERAD_sec_Kar2p_complex)
   12 ATP + 12 H2O + PAS_chr2-2_0048_DSB_OG_M1 -> 12 ADP + 12 Phosphate + 12 H+ + PAS_chr2-2_0048_DSB_OG_M1_misf  (endoplasmic reticulum)

4052. PAS chr2-2 0048 DSB OG M1 ERAD2A sec Pdi1p complex (PAS_chr2-2_0048_ERAD2A_sec_Pdi1p_complex)
   2 Reduced glutathione + PAS_chr2-2_0048_DSB_OG_M1_misf -> 2 H+ + Oxidized glutathione + PAS_chr2-2_0048_DSB_OG_M1_misf_G1  (endoplasmic reticulum)

4053. PAS_chr2-2_0048_DSB_OG_M1_ER no real function3 (PAS_chr2-2_0048_ERAD3B)
   PAS_chr2-2_0048_DSB_OG_M1_misf_G1 -> PAS_chr2-2_0048_DSB_OG_M1_misf_G2  (endoplasmic reticulum)

4054. PAS_chr2-2_0048_DSB_OG_M1_ER no real function4 (PAS_chr2-2_0048_ERAD4B)
   PAS_chr2-2_0048_DSB_OG_M1_misf_G2 -> PAS_chr2-2_0048_DSB_OG_M1_misf_G3  (endoplasmic reticulum)

4055. PAS chr2-2 0048 DSB OG M1 GPImisfoldII (PAS_chr2-2_0048_ERAD5B)
   PAS_chr2-2_0048_DSB_OG_M1_misf_G3 -> PAS_chr2-2_0048_DSB_OG_M1_misf_G4  (endoplasmic reticulum)

4056. PAS_chr2-2_0048_DSB_OG_M1_Survaliancecplx formation of misfoled protein_Yos9p_Hrd3p_Hrd1p_Usa1p_Der1p (PAS_chr2-2_0048_ERADL_sec_Ubc6p_Ubc7p_Yos9p_Hrd1p_Hrd3p_Der1p_Usa1p_complex)
   PAS_chr2-2_0048_DSB_OG_M1_misf_G4 -> PAS_chr2-2_0048_DSB_OG_M1_misf_G5  (endoplasmic reticulum)

4057. PAS chr2-2 0048 DSB OG M1 cycle accumulation sec pdi1p ero1p complex (PAS_chr2-2_0048_cycle_accumulation_sec_pdi1p_ero1p_complex)
   10 Oxygen + 20 Reduced glutathione + PAS_chr2-2_0048_DSB_OG_M1_misf -> 10 H2O2 + 10 Oxidized glutathione + PAS_chr2-2_0048_DSB_OG_M1_misf2  (endoplasmic reticulum)

4058. PAS chr2-2 0048 DSB OG M1 cycle accumulation sec acc kar2p complex (PAS_chr2-2_0048_cycle_accumulation_sec_acc_Kar2p_complex)
   120 ATP + 120 H2O + PAS_chr2-2_0048_DSB_OG_M1_misf2 -> 120 ADP + 120 Phosphate + 120 H+ + PAS_chr2-2_0048_DSB_OG_M1_misfolding_acc  (endoplasmic reticulum)

4059. PAS_chr2-2_0048_DSB_OG_M1_s_COPII_normal_ERGL1A_sec_Sec12p_Sar1p_Sec23p_Sec24p_Erv29p_Bet1p_Bos1p_complex Pre budding complex forming for soluble proteins (PAS_chr2-2_0048_COPII_normal_ERGL1A_sec_Sec12p_Sar1p_Sec23p_Sec24p_Erv29p_Bet1p_Bos1p_complex)
   H2O + GTP + PAS_chr2-2_0048_DSB_OG_M1 -> Phosphate + H+ + GDP + PAS_chr2-2_0048_DSB_OG_M1_COP_coated  (endoplasmic reticulum)

4060. PAS_chr2-2_0048_DSB_OG_M1_s_COPII_normal_ERGL1A_sec_Sec12p_Sar1p_Shl23p_Lst1p_Erv29p_Bet1p_Bos1p_complex Pre budding complex forming for soluble proteins (PAS_chr2-2_0048_COPII_normal_ERGL1A_sec_Sec12p_Sar1p_Shl23p_Lst1p_Erv29p_Bet1p_Bos1p_complex)
   H2O + GTP + PAS_chr2-2_0048_DSB_OG_M1 -> Phosphate + H+ + GDP + PAS_chr2-2_0048_DSB_OG_M1_COP_coated  (endoplasmic reticulum)

4061. PAS_chr3_0428_DSB_PDI_II_PDI1_ERV2_Ero1p_complex Formation of folding complex with Kar2ATP and disulfide bond formation (PAS_chr3_0428_DSB_PDI_II_sec_PDI1_ERV2_Ero1p_complex)
   2 PDI-ox + PAS_chr3_0428_Kar2ATPcplx -> 2 PDI + PAS_chr3_0428_DSB  (endoplasmic reticulum)

4062. PAS chr3 0428 DSB ERAD misfold sec Kar2p complex (PAS_chr3_0428_misfold_ERAD_sec_Kar2p_complex)
   2 ATP + 2 H2O + PAS_chr3_0428_DSB -> 2 ADP + 2 Phosphate + 2 H+ + PAS_chr3_0428_DSB_misf  (endoplasmic reticulum)

4063. PAS chr3 0428 DSB ERAD2A sec Pdi1p complex (PAS_chr3_0428_ERAD2A_sec_Pdi1p_complex)
   4 Reduced glutathione + PAS_chr3_0428_DSB_misf -> 4 H+ + 2 Oxidized glutathione + PAS_chr3_0428_DSB_misf_G1  (endoplasmic reticulum)

4064. PAS_chr3_0428_DSB_ER no real function3 (PAS_chr3_0428_ERAD3B)
   PAS_chr3_0428_DSB_misf_G1 -> PAS_chr3_0428_DSB_misf_G2  (endoplasmic reticulum)

4065. PAS_chr3_0428_DSB_ER no real function4 (PAS_chr3_0428_ERAD4B)
   PAS_chr3_0428_DSB_misf_G2 -> PAS_chr3_0428_DSB_misf_G3  (endoplasmic reticulum)

4066. PAS chr3 0428 DSB GPImisfoldII (PAS_chr3_0428_ERAD5B)
   PAS_chr3_0428_DSB_misf_G3 -> PAS_chr3_0428_DSB_misf_G4  (endoplasmic reticulum)

4067. PAS_chr3_0428_DSB_Survaliancecplx formation of misfoled protein_Yos9p_Hrd3p_Hrd1p_Usa1p_Der1p (PAS_chr3_0428_ERADL_sec_Ubc6p_Ubc7p_Yos9p_Hrd1p_Hrd3p_Der1p_Usa1p_complex)
   PAS_chr3_0428_DSB_misf_G4 -> PAS_chr3_0428_DSB_misf_G5  (endoplasmic reticulum)

4068. PAS chr3 0428 DSB cycle accumulation sec pdi1p ero1p complex (PAS_chr3_0428_cycle_accumulation_sec_pdi1p_ero1p_complex)
   20 Oxygen + 40 Reduced glutathione + PAS_chr3_0428_DSB_misf -> 20 H2O2 + 20 Oxidized glutathione + PAS_chr3_0428_DSB_misf2  (endoplasmic reticulum)

4069. PAS chr3 0428 DSB cycle accumulation sec acc kar2p complex (PAS_chr3_0428_cycle_accumulation_sec_acc_Kar2p_complex)
   20 ATP + 20 H2O + PAS_chr3_0428_DSB_misf2 -> 20 ADP + 20 Phosphate + 20 H+ + PAS_chr3_0428_DSB_misfolding_acc  (endoplasmic reticulum)

4070. PAS_chr3_0428_DSB_s_COPII_normal_ERGL1A_sec_Sec12p_Sar1p_Sec23p_Sec24p_Erv29p_Bet1p_Bos1p_complex Pre budding complex forming for soluble proteins (PAS_chr3_0428_COPII_normal_ERGL1A_sec_Sec12p_Sar1p_Sec23p_Sec24p_Erv29p_Bet1p_Bos1p_complex)
   H2O + GTP + PAS_chr3_0428_DSB -> Phosphate + H+ + GDP + PAS_chr3_0428_DSB_COP_coated  (endoplasmic reticulum)

4071. PAS_chr3_0428_DSB_s_COPII_normal_ERGL1A_sec_Sec12p_Sar1p_Shl23p_Lst1p_Erv29p_Bet1p_Bos1p_complex Pre budding complex forming for soluble proteins (PAS_chr3_0428_COPII_normal_ERGL1A_sec_Sec12p_Sar1p_Shl23p_Lst1p_Erv29p_Bet1p_Bos1p_complex)
   H2O + GTP + PAS_chr3_0428_DSB -> Phosphate + H+ + GDP + PAS_chr3_0428_DSB_COP_coated  (endoplasmic reticulum)

4072. PAS_chr3_0745_DSB_PDI_II_PDI1_ERV2_Ero1p_complex Formation of folding complex with Kar2ATP and disulfide bond formation (PAS_chr3_0745_DSB_PDI_II_sec_PDI1_ERV2_Ero1p_complex)
   2 PDI-ox + PAS_chr3_0745_Kar2ATPcplx -> 2 PDI + PAS_chr3_0745_DSB  (endoplasmic reticulum)

4073. PAS chr3 0745 DSB ERAD misfold sec Kar2p complex (PAS_chr3_0745_misfold_ERAD_sec_Kar2p_complex)
   2 ATP + 2 H2O + PAS_chr3_0745_DSB -> 2 ADP + 2 Phosphate + 2 H+ + PAS_chr3_0745_DSB_misf  (endoplasmic reticulum)

4074. PAS chr3 0745 DSB ERAD2A sec Pdi1p complex (PAS_chr3_0745_ERAD2A_sec_Pdi1p_complex)
   4 Reduced glutathione + PAS_chr3_0745_DSB_misf -> 4 H+ + 2 Oxidized glutathione + PAS_chr3_0745_DSB_misf_G1  (endoplasmic reticulum)

4075. PAS_chr3_0745_DSB_ER no real function3 (PAS_chr3_0745_ERAD3B)
   PAS_chr3_0745_DSB_misf_G1 -> PAS_chr3_0745_DSB_misf_G2  (endoplasmic reticulum)

4076. PAS_chr3_0745_DSB_ER no real function4 (PAS_chr3_0745_ERAD4B)
   PAS_chr3_0745_DSB_misf_G2 -> PAS_chr3_0745_DSB_misf_G3  (endoplasmic reticulum)

4077. PAS chr3 0745 DSB GPImisfoldII (PAS_chr3_0745_ERAD5B)
   PAS_chr3_0745_DSB_misf_G3 -> PAS_chr3_0745_DSB_misf_G4  (endoplasmic reticulum)

4078. PAS_chr3_0745_DSB_Survaliancecplx formation of misfoled protein_Yos9p_Hrd3p_Hrd1p_Usa1p_Der1p (PAS_chr3_0745_ERADL_sec_Ubc6p_Ubc7p_Yos9p_Hrd1p_Hrd3p_Der1p_Usa1p_complex)
   PAS_chr3_0745_DSB_misf_G4 -> PAS_chr3_0745_DSB_misf_G5  (endoplasmic reticulum)

4079. PAS chr3 0745 DSB cycle accumulation sec pdi1p ero1p complex (PAS_chr3_0745_cycle_accumulation_sec_pdi1p_ero1p_complex)
   20 Oxygen + 40 Reduced glutathione + PAS_chr3_0745_DSB_misf -> 20 H2O2 + 20 Oxidized glutathione + PAS_chr3_0745_DSB_misf2  (endoplasmic reticulum)

4080. PAS chr3 0745 DSB cycle accumulation sec acc kar2p complex (PAS_chr3_0745_cycle_accumulation_sec_acc_Kar2p_complex)
   20 ATP + 20 H2O + PAS_chr3_0745_DSB_misf2 -> 20 ADP + 20 Phosphate + 20 H+ + PAS_chr3_0745_DSB_misfolding_acc  (endoplasmic reticulum)

4081. PAS_chr3_0745_DSB_s_COPII_normal_ERGL1A_sec_Sec12p_Sar1p_Sec23p_Sec24p_Erv29p_Bet1p_Bos1p_complex Pre budding complex forming for soluble proteins (PAS_chr3_0745_COPII_normal_ERGL1A_sec_Sec12p_Sar1p_Sec23p_Sec24p_Erv29p_Bet1p_Bos1p_complex)
   H2O + GTP + PAS_chr3_0745_DSB -> Phosphate + H+ + GDP + PAS_chr3_0745_DSB_COP_coated  (endoplasmic reticulum)

4082. PAS_chr3_0745_DSB_s_COPII_normal_ERGL1A_sec_Sec12p_Sar1p_Shl23p_Lst1p_Erv29p_Bet1p_Bos1p_complex Pre budding complex forming for soluble proteins (PAS_chr3_0745_COPII_normal_ERGL1A_sec_Sec12p_Sar1p_Shl23p_Lst1p_Erv29p_Bet1p_Bos1p_complex)
   H2O + GTP + PAS_chr3_0745_DSB -> Phosphate + H+ + GDP + PAS_chr3_0745_DSB_COP_coated  (endoplasmic reticulum)

4083. PAS_chr3_1011_DSB_PDI_II_PDI1_ERV2_Ero1p_complex Formation of folding complex with Kar2ATP and disulfide bond formation (PAS_chr3_1011_DSB_PDI_II_sec_PDI1_ERV2_Ero1p_complex)
   PDI-ox + PAS_chr3_1011_Kar2ATPcplx -> PDI + PAS_chr3_1011_DSB  (endoplasmic reticulum)

4084. PAS chr3 1011 DSB ERAD misfold sec Kar2p complex (PAS_chr3_1011_misfold_ERAD_sec_Kar2p_complex)
   12 ATP + 12 H2O + PAS_chr3_1011_DSB -> 12 ADP + 12 Phosphate + 12 H+ + PAS_chr3_1011_DSB_misf  (endoplasmic reticulum)

4085. PAS chr3 1011 DSB ERAD2A sec Pdi1p complex (PAS_chr3_1011_ERAD2A_sec_Pdi1p_complex)
   2 Reduced glutathione + PAS_chr3_1011_DSB_misf -> 2 H+ + Oxidized glutathione + PAS_chr3_1011_DSB_misf_G1  (endoplasmic reticulum)

4086. PAS_chr3_1011_DSB_ER no real function3 (PAS_chr3_1011_ERAD3B)
   PAS_chr3_1011_DSB_misf_G1 -> PAS_chr3_1011_DSB_misf_G2  (endoplasmic reticulum)

4087. PAS_chr3_1011_DSB_ER no real function4 (PAS_chr3_1011_ERAD4B)
   PAS_chr3_1011_DSB_misf_G2 -> PAS_chr3_1011_DSB_misf_G3  (endoplasmic reticulum)

4088. PAS chr3 1011 DSB GPImisfoldII (PAS_chr3_1011_ERAD5B)
   PAS_chr3_1011_DSB_misf_G3 -> PAS_chr3_1011_DSB_misf_G4  (endoplasmic reticulum)

4089. PAS_chr3_1011_DSB_Survaliancecplx formation of misfoled protein_Yos9p_Hrd3p_Hrd1p_Usa1p_Der1p (PAS_chr3_1011_ERADL_sec_Ubc6p_Ubc7p_Yos9p_Hrd1p_Hrd3p_Der1p_Usa1p_complex)
   PAS_chr3_1011_DSB_misf_G4 -> PAS_chr3_1011_DSB_misf_G5  (endoplasmic reticulum)

4090. PAS chr3 1011 DSB cycle accumulation sec pdi1p ero1p complex (PAS_chr3_1011_cycle_accumulation_sec_pdi1p_ero1p_complex)
   10 Oxygen + 20 Reduced glutathione + PAS_chr3_1011_DSB_misf -> 10 H2O2 + 10 Oxidized glutathione + PAS_chr3_1011_DSB_misf2  (endoplasmic reticulum)

4091. PAS chr3 1011 DSB cycle accumulation sec acc kar2p complex (PAS_chr3_1011_cycle_accumulation_sec_acc_Kar2p_complex)
   120 ATP + 120 H2O + PAS_chr3_1011_DSB_misf2 -> 120 ADP + 120 Phosphate + 120 H+ + PAS_chr3_1011_DSB_misfolding_acc  (endoplasmic reticulum)

4092. PAS_chr3_1011_DSB_s_COPII_normal_ERGL1A_sec_Sec12p_Sar1p_Sec23p_Sec24p_Erv29p_Bet1p_Bos1p_complex Pre budding complex forming for soluble proteins (PAS_chr3_1011_COPII_normal_ERGL1A_sec_Sec12p_Sar1p_Sec23p_Sec24p_Erv29p_Bet1p_Bos1p_complex)
   H2O + GTP + PAS_chr3_1011_DSB -> Phosphate + H+ + GDP + PAS_chr3_1011_DSB_COP_coated  (endoplasmic reticulum)

4093. PAS_chr3_1011_DSB_s_COPII_normal_ERGL1A_sec_Sec12p_Sar1p_Shl23p_Lst1p_Erv29p_Bet1p_Bos1p_complex Pre budding complex forming for soluble proteins (PAS_chr3_1011_COPII_normal_ERGL1A_sec_Sec12p_Sar1p_Shl23p_Lst1p_Erv29p_Bet1p_Bos1p_complex)
   H2O + GTP + PAS_chr3_1011_DSB -> Phosphate + H+ + GDP + PAS_chr3_1011_DSB_COP_coated  (endoplasmic reticulum)

4094. PAS_chr4_0284_DSB_PDI_II_PDI1_ERV2_Ero1p_complex Formation of folding complex with Kar2ATP and disulfide bond formation (PAS_chr4_0284_DSB_PDI_II_sec_PDI1_ERV2_Ero1p_complex)
   PDI-ox + PAS_chr4_0284_Kar2ATPcplx -> PDI + PAS_chr4_0284_DSB  (endoplasmic reticulum)

4095. PAS chr4 0284 DSB ERAD misfold sec Kar2p complex (PAS_chr4_0284_misfold_ERAD_sec_Kar2p_complex)
   3 ATP + 3 H2O + PAS_chr4_0284_DSB -> 3 ADP + 3 Phosphate + 3 H+ + PAS_chr4_0284_DSB_misf  (endoplasmic reticulum)

4096. PAS chr4 0284 DSB ERAD2A sec Pdi1p complex (PAS_chr4_0284_ERAD2A_sec_Pdi1p_complex)
   2 Reduced glutathione + PAS_chr4_0284_DSB_misf -> 2 H+ + Oxidized glutathione + PAS_chr4_0284_DSB_misf_G1  (endoplasmic reticulum)

4097. PAS_chr4_0284_DSB_ER no real function3 (PAS_chr4_0284_ERAD3B)
   PAS_chr4_0284_DSB_misf_G1 -> PAS_chr4_0284_DSB_misf_G2  (endoplasmic reticulum)

4098. PAS_chr4_0284_DSB_ER no real function4 (PAS_chr4_0284_ERAD4B)
   PAS_chr4_0284_DSB_misf_G2 -> PAS_chr4_0284_DSB_misf_G3  (endoplasmic reticulum)

4099. PAS chr4 0284 DSB GPImisfoldII (PAS_chr4_0284_ERAD5B)
   PAS_chr4_0284_DSB_misf_G3 -> PAS_chr4_0284_DSB_misf_G4  (endoplasmic reticulum)

4100. PAS_chr4_0284_DSB_Survaliancecplx formation of misfoled protein_Yos9p_Hrd3p_Hrd1p_Usa1p_Der1p (PAS_chr4_0284_ERADL_sec_Ubc6p_Ubc7p_Yos9p_Hrd1p_Hrd3p_Der1p_Usa1p_complex)
   PAS_chr4_0284_DSB_misf_G4 -> PAS_chr4_0284_DSB_misf_G5  (endoplasmic reticulum)

4101. PAS chr4 0284 DSB cycle accumulation sec pdi1p ero1p complex (PAS_chr4_0284_cycle_accumulation_sec_pdi1p_ero1p_complex)
   10 Oxygen + 20 Reduced glutathione + PAS_chr4_0284_DSB_misf -> 10 H2O2 + 10 Oxidized glutathione + PAS_chr4_0284_DSB_misf2  (endoplasmic reticulum)

4102. PAS chr4 0284 DSB cycle accumulation sec acc kar2p complex (PAS_chr4_0284_cycle_accumulation_sec_acc_Kar2p_complex)
   30 ATP + 30 H2O + PAS_chr4_0284_DSB_misf2 -> 30 ADP + 30 Phosphate + 30 H+ + PAS_chr4_0284_DSB_misfolding_acc  (endoplasmic reticulum)

4103. PAS_chr4_0284_DSB_s_COPII_normal_ERGL1A_sec_Sec12p_Sar1p_Sec23p_Sec24p_Erv29p_Bet1p_Bos1p_complex Pre budding complex forming for soluble proteins (PAS_chr4_0284_COPII_normal_ERGL1A_sec_Sec12p_Sar1p_Sec23p_Sec24p_Erv29p_Bet1p_Bos1p_complex)
   H2O + GTP + PAS_chr4_0284_DSB -> Phosphate + H+ + GDP + PAS_chr4_0284_DSB_COP_coated  (endoplasmic reticulum)

4104. PAS_chr4_0284_DSB_s_COPII_normal_ERGL1A_sec_Sec12p_Sar1p_Shl23p_Lst1p_Erv29p_Bet1p_Bos1p_complex Pre budding complex forming for soluble proteins (PAS_chr4_0284_COPII_normal_ERGL1A_sec_Sec12p_Sar1p_Shl23p_Lst1p_Erv29p_Bet1p_Bos1p_complex)
   H2O + GTP + PAS_chr4_0284_DSB -> Phosphate + H+ + GDP + PAS_chr4_0284_DSB_COP_coated  (endoplasmic reticulum)

4105. PAS_chr4_0355_DSB_PDI_II_PDI1_ERV2_Ero1p_complex Formation of folding complex with Kar2ATP and disulfide bond formation (PAS_chr4_0355_DSB_PDI_II_sec_PDI1_ERV2_Ero1p_complex)
   4 PDI-ox + PAS_chr4_0355_Kar2ATPcplx -> 4 PDI + PAS_chr4_0355_DSB  (endoplasmic reticulum)

4106. PAS chr4 0355 DSB ERAD misfold sec Kar2p complex (PAS_chr4_0355_misfold_ERAD_sec_Kar2p_complex)
   5 ATP + 5 H2O + PAS_chr4_0355_DSB -> 5 ADP + 5 Phosphate + 5 H+ + PAS_chr4_0355_DSB_misf  (endoplasmic reticulum)

4107. PAS chr4 0355 DSB ERAD2A sec Pdi1p complex (PAS_chr4_0355_ERAD2A_sec_Pdi1p_complex)
   8 Reduced glutathione + PAS_chr4_0355_DSB_misf -> 8 H+ + 4 Oxidized glutathione + PAS_chr4_0355_DSB_misf_G1  (endoplasmic reticulum)

4108. PAS_chr4_0355_DSB_ER no real function3 (PAS_chr4_0355_ERAD3B)
   PAS_chr4_0355_DSB_misf_G1 -> PAS_chr4_0355_DSB_misf_G2  (endoplasmic reticulum)

4109. PAS_chr4_0355_DSB_ER no real function4 (PAS_chr4_0355_ERAD4B)
   PAS_chr4_0355_DSB_misf_G2 -> PAS_chr4_0355_DSB_misf_G3  (endoplasmic reticulum)

4110. PAS chr4 0355 DSB GPImisfoldII (PAS_chr4_0355_ERAD5B)
   PAS_chr4_0355_DSB_misf_G3 -> PAS_chr4_0355_DSB_misf_G4  (endoplasmic reticulum)

4111. PAS_chr4_0355_DSB_Survaliancecplx formation of misfoled protein_Yos9p_Hrd3p_Hrd1p_Usa1p_Der1p (PAS_chr4_0355_ERADL_sec_Ubc6p_Ubc7p_Yos9p_Hrd1p_Hrd3p_Der1p_Usa1p_complex)
   PAS_chr4_0355_DSB_misf_G4 -> PAS_chr4_0355_DSB_misf_G5  (endoplasmic reticulum)

4112. PAS chr4 0355 DSB cycle accumulation sec pdi1p ero1p complex (PAS_chr4_0355_cycle_accumulation_sec_pdi1p_ero1p_complex)
   40 Oxygen + 80 Reduced glutathione + PAS_chr4_0355_DSB_misf -> 40 H2O2 + 40 Oxidized glutathione + PAS_chr4_0355_DSB_misf2  (endoplasmic reticulum)

4113. PAS chr4 0355 DSB cycle accumulation sec acc kar2p complex (PAS_chr4_0355_cycle_accumulation_sec_acc_Kar2p_complex)
   50 ATP + 50 H2O + PAS_chr4_0355_DSB_misf2 -> 50 ADP + 50 Phosphate + 50 H+ + PAS_chr4_0355_DSB_misfolding_acc  (endoplasmic reticulum)

4114. PAS_chr4_0355_DSB_s_COPII_normal_ERGL1A_sec_Sec12p_Sar1p_Sec23p_Sec24p_Erv29p_Bet1p_Bos1p_complex Pre budding complex forming for soluble proteins (PAS_chr4_0355_COPII_normal_ERGL1A_sec_Sec12p_Sar1p_Sec23p_Sec24p_Erv29p_Bet1p_Bos1p_complex)
   H2O + GTP + PAS_chr4_0355_DSB -> Phosphate + H+ + GDP + PAS_chr4_0355_DSB_COP_coated  (endoplasmic reticulum)

4115. PAS_chr4_0355_DSB_s_COPII_normal_ERGL1A_sec_Sec12p_Sar1p_Shl23p_Lst1p_Erv29p_Bet1p_Bos1p_complex Pre budding complex forming for soluble proteins (PAS_chr4_0355_COPII_normal_ERGL1A_sec_Sec12p_Sar1p_Shl23p_Lst1p_Erv29p_Bet1p_Bos1p_complex)
   H2O + GTP + PAS_chr4_0355_DSB -> Phosphate + H+ + GDP + PAS_chr4_0355_DSB_COP_coated  (endoplasmic reticulum)

4116. PAS_chr4_0422_DSB_PDI_II_PDI1_ERV2_Ero1p_complex Formation of folding complex with Kar2ATP and disulfide bond formation (PAS_chr4_0422_DSB_PDI_II_sec_PDI1_ERV2_Ero1p_complex)
   2 PDI-ox + PAS_chr4_0422_Kar2ATPcplx -> 2 PDI + PAS_chr4_0422_DSB  (endoplasmic reticulum)

4117. PAS_chr4_0422_DSB_ERNG_NG_OSTC_complex ER N-glycosylation (PAS_chr4_0422_ERNG_NG_sec_OSTC_complex)
   (Glc)3(GlcNAc)2(Man)9(PP-Dol)1 + PAS_chr4_0422_DSB -> Dolichyl phosphate + PAS_chr4_0422_DSB_G3M9  (endoplasmic reticulum)

4118. PAS_chr4_0422_DSB_ERNG_FLI_NG_Cwh41p_complex ER Glycan trimming I (PAS_chr4_0422_ERNG_FLI_NG_sec_Cwh41p_complex)
   H2O + PAS_chr4_0422_DSB_G3M9 -> D-Glucose + PAS_chr4_0422_DSB_G2M9  (endoplasmic reticulum)

4119. PAS_chr4_0422_DSB_ERNG_FLII_NG_Rot2p_complex ER Glycan trimming II (PAS_chr4_0422_ERNG_FLII_NG_sec_Rot2p_complex)
   H2O + PAS_chr4_0422_DSB_G2M9 -> D-Glucose + PAS_chr4_0422_DSB_G1M9  (endoplasmic reticulum)

4120. PAS_chr4_0422_DSB_ERNG_FLIII_NG_Rot2p_complex ER Glycan trimming III (PAS_chr4_0422_ERNG_FLIII_NG_sec_Rot2p_complex)
   H2O + PAS_chr4_0422_DSB_G1M9 -> D-Glucose + PAS_chr4_0422_DSB_M9  (endoplasmic reticulum)

4121. PAS_chr4_0422_DSB_ERNG_FLIV_NG_Mns1p_complex ER demanosylation I (PAS_chr4_0422_ERNG_FLIV_NG_sec_Mns1p_complex)
   H2O + PAS_chr4_0422_DSB_M9 -> D-Mannose + PAS_chr4_0422_DSB_M8  (endoplasmic reticulum)

4122. PAS_chr4_0422_DSB_M8_s_COPII_normal_ERGL1A_sec_Sec12p_Sar1p_Sec23p_Sec24p_Erv29p_Bet1p_Bos1p_complex Pre budding complex forming for soluble proteins (PAS_chr4_0422_COPII_normal_ERGL1A_sec_Sec12p_Sar1p_Sec23p_Sec24p_Erv29p_Bet1p_Bos1p_complex)
   H2O + GTP + PAS_chr4_0422_DSB_M8 -> Phosphate + H+ + GDP + PAS_chr4_0422_DSB_M8_COP_coated  (endoplasmic reticulum)

4123. PAS_chr4_0422_DSB_M8_s_COPII_normal_ERGL1A_sec_Sec12p_Sar1p_Shl23p_Lst1p_Erv29p_Bet1p_Bos1p_complex Pre budding complex forming for soluble proteins (PAS_chr4_0422_COPII_normal_ERGL1A_sec_Sec12p_Sar1p_Shl23p_Lst1p_Erv29p_Bet1p_Bos1p_complex)
   H2O + GTP + PAS_chr4_0422_DSB_M8 -> Phosphate + H+ + GDP + PAS_chr4_0422_DSB_M8_COP_coated  (endoplasmic reticulum)

4124. PAS chr4 0422 DSB M9 ERAD misfold sec Kar2p complex (PAS_chr4_0422_misfold_ERAD_sec_Kar2p_complex)
   2 ATP + 2 H2O + PAS_chr4_0422_DSB_M9 -> 2 ADP + 2 Phosphate + 2 H+ + PAS_chr4_0422_DSB_M9_misf  (endoplasmic reticulum)

4125. PAS chr4 0422 DSB M9 ERAD2A sec Pdi1p complex (PAS_chr4_0422_ERAD2A_sec_Pdi1p_complex)
   4 Reduced glutathione + PAS_chr4_0422_DSB_M9_misf -> 4 H+ + 2 Oxidized glutathione + PAS_chr4_0422_DSB_M9_misf_G1  (endoplasmic reticulum)

4126. PAS_chr4_0422_DSB_M9_ER demanosylation_s_ERAD3A_sec_Mns1p_complex (PAS_chr4_0422_ERAD3A_sec_Mns1p_complex)
   H2O + PAS_chr4_0422_DSB_M9_misf_G1 -> D-Mannose + PAS_chr4_0422_DSB_M9_misf_G2  (endoplasmic reticulum)

4127. PAS_chr4_0422_DSB_M9_ERNG_FL_NG_Htm1p_Pdi1P complex ER demanosylation (PAS_chr4_0422_ERAD4A_sec_Mnl1p_Pdi1p_complex)
   H2O + PAS_chr4_0422_DSB_M9_misf_G2 -> D-Mannose + PAS_chr4_0422_DSB_M9_misf_G3  (endoplasmic reticulum)

4128. PAS chr4 0422 DSB M9 GPImisfoldII (PAS_chr4_0422_ERAD5B)
   PAS_chr4_0422_DSB_M9_misf_G3 -> PAS_chr4_0422_DSB_M9_misf_G4  (endoplasmic reticulum)

4129. PAS_chr4_0422_DSB_M9_Survaliancecplx formation of misfoled protein_Yos9p_Hrd3p_Hrd1p_Usa1p_Der1p (PAS_chr4_0422_ERADL_sec_Ubc6p_Ubc7p_Yos9p_Hrd1p_Hrd3p_Der1p_Usa1p_complex)
   PAS_chr4_0422_DSB_M9_misf_G4 -> PAS_chr4_0422_DSB_M9_misf_G5  (endoplasmic reticulum)

4130. PAS chr4 0422 DSB M9 cycle accumulation sec pdi1p ero1p complex (PAS_chr4_0422_cycle_accumulation_sec_pdi1p_ero1p_complex)
   20 Oxygen + 40 Reduced glutathione + PAS_chr4_0422_DSB_M9_misf -> 20 H2O2 + 20 Oxidized glutathione + PAS_chr4_0422_DSB_M9_misf2  (endoplasmic reticulum)

4131. PAS chr4 0422 DSB M9 cycle accumulation sec acc kar2p complex (PAS_chr4_0422_cycle_accumulation_sec_acc_Kar2p_complex)
   20 ATP + 20 H2O + PAS_chr4_0422_DSB_M9_misf2 -> 20 ADP + 20 Phosphate + 20 H+ + PAS_chr4_0422_DSB_M9_misfolding_acc  (endoplasmic reticulum)

4132. PAS_chr1-1_0011_DSB_PDI_II_PDI1_ERV2_Ero1p_complex Formation of folding complex with Kar2ATP and disulfide bond formation (PAS_chr1-1_0011_DSB_PDI_II_sec_PDI1_ERV2_Ero1p_complex)
   2 PDI-ox + PAS_chr1-1_0011_Kar2ATPcplx -> 2 PDI + PAS_chr1-1_0011_DSB  (endoplasmic reticulum)

4133. PAS chr1-1 0011 DSB ERAD misfold sec Kar2p complex (PAS_chr1-1_0011_misfold_ERAD_sec_Kar2p_complex)
   13 ATP + 13 H2O + PAS_chr1-1_0011_DSB -> 13 ADP + 13 Phosphate + 13 H+ + PAS_chr1-1_0011_DSB_misf  (endoplasmic reticulum)

4134. PAS chr1-1 0011 DSB ERAD2A sec Pdi1p complex (PAS_chr1-1_0011_ERAD2A_sec_Pdi1p_complex)
   4 Reduced glutathione + PAS_chr1-1_0011_DSB_misf -> 4 H+ + 2 Oxidized glutathione + PAS_chr1-1_0011_DSB_misf_G1  (endoplasmic reticulum)

4135. PAS_chr1-1_0011_DSB_ER no real function3 (PAS_chr1-1_0011_ERAD3B)
   PAS_chr1-1_0011_DSB_misf_G1 -> PAS_chr1-1_0011_DSB_misf_G2  (endoplasmic reticulum)

4136. PAS_chr1-1_0011_DSB_ER no real function4 (PAS_chr1-1_0011_ERAD4B)
   PAS_chr1-1_0011_DSB_misf_G2 -> PAS_chr1-1_0011_DSB_misf_G3  (endoplasmic reticulum)

4137. PAS chr1-1 0011 DSB GPImisfoldII (PAS_chr1-1_0011_ERAD5B)
   PAS_chr1-1_0011_DSB_misf_G3 -> PAS_chr1-1_0011_DSB_misf_G4  (endoplasmic reticulum)

4138. PAS_chr1-1_0011_DSB_Survaliancecplx formation of misfoled protein_Yos9p_Hrd3p_Hrd1p_Usa1p_Der1p (PAS_chr1-1_0011_ERADL_sec_Ubc6p_Ubc7p_Yos9p_Hrd1p_Hrd3p_Der1p_Usa1p_complex)
   PAS_chr1-1_0011_DSB_misf_G4 -> PAS_chr1-1_0011_DSB_misf_G5  (endoplasmic reticulum)

4139. PAS chr1-1 0011 DSB cycle accumulation sec pdi1p ero1p complex (PAS_chr1-1_0011_cycle_accumulation_sec_pdi1p_ero1p_complex)
   20 Oxygen + 40 Reduced glutathione + PAS_chr1-1_0011_DSB_misf -> 20 H2O2 + 20 Oxidized glutathione + PAS_chr1-1_0011_DSB_misf2  (endoplasmic reticulum)

4140. PAS chr1-1 0011 DSB cycle accumulation sec acc kar2p complex (PAS_chr1-1_0011_cycle_accumulation_sec_acc_Kar2p_complex)
   130 ATP + 130 H2O + PAS_chr1-1_0011_DSB_misf2 -> 130 ADP + 130 Phosphate + 130 H+ + PAS_chr1-1_0011_DSB_misfolding_acc  (endoplasmic reticulum)

4141. PAS_chr1-1_0011_DSB_s_COPII_normal_ERGL1A_sec_Sec12p_Sar1p_Sec23p_Sec24p_Erv29p_Bet1p_Bos1p_complex Pre budding complex forming for soluble proteins (PAS_chr1-1_0011_COPII_normal_ERGL1A_sec_Sec12p_Sar1p_Sec23p_Sec24p_Erv29p_Bet1p_Bos1p_complex)
   H2O + GTP + PAS_chr1-1_0011_DSB -> Phosphate + H+ + GDP + PAS_chr1-1_0011_DSB_COP_coated  (endoplasmic reticulum)

4142. PAS_chr1-1_0011_DSB_s_COPII_normal_ERGL1A_sec_Sec12p_Sar1p_Shl23p_Lst1p_Erv29p_Bet1p_Bos1p_complex Pre budding complex forming for soluble proteins (PAS_chr1-1_0011_COPII_normal_ERGL1A_sec_Sec12p_Sar1p_Shl23p_Lst1p_Erv29p_Bet1p_Bos1p_complex)
   H2O + GTP + PAS_chr1-1_0011_DSB -> Phosphate + H+ + GDP + PAS_chr1-1_0011_DSB_COP_coated  (endoplasmic reticulum)

4143. PAS_chr3_0338_DSB_PDI_II_PDI1_ERV2_Ero1p_complex Formation of folding complex with Kar2ATP and disulfide bond formation (PAS_chr3_0338_DSB_PDI_II_sec_PDI1_ERV2_Ero1p_complex)
   2 PDI-ox + PAS_chr3_0338_Kar2ATPcplx -> 2 PDI + PAS_chr3_0338_DSB  (endoplasmic reticulum)

4144. PAS_chr3_0338_DSB_ERNG_NG_OSTC_complex ER N-glycosylation (PAS_chr3_0338_ERNG_NG_sec_OSTC_complex)
   (Glc)3(GlcNAc)2(Man)9(PP-Dol)1 + PAS_chr3_0338_DSB -> Dolichyl phosphate + PAS_chr3_0338_DSB_G3M9  (endoplasmic reticulum)

4145. PAS_chr3_0338_DSB_ERNG_FLI_NG_Cwh41p_complex ER Glycan trimming I (PAS_chr3_0338_ERNG_FLI_NG_sec_Cwh41p_complex)
   H2O + PAS_chr3_0338_DSB_G3M9 -> D-Glucose + PAS_chr3_0338_DSB_G2M9  (endoplasmic reticulum)

4146. PAS_chr3_0338_DSB_ERNG_FLII_NG_Rot2p_complex ER Glycan trimming II (PAS_chr3_0338_ERNG_FLII_NG_sec_Rot2p_complex)
   H2O + PAS_chr3_0338_DSB_G2M9 -> D-Glucose + PAS_chr3_0338_DSB_G1M9  (endoplasmic reticulum)

4147. PAS_chr3_0338_DSB_ERNG_FLIII_NG_Rot2p_complex ER Glycan trimming III (PAS_chr3_0338_ERNG_FLIII_NG_sec_Rot2p_complex)
   H2O + PAS_chr3_0338_DSB_G1M9 -> D-Glucose + PAS_chr3_0338_DSB_M9  (endoplasmic reticulum)

4148. PAS_chr3_0338_DSB_ERNG_FLIV_NG_Mns1p_complex ER demanosylation I (PAS_chr3_0338_ERNG_FLIV_NG_sec_Mns1p_complex)
   H2O + PAS_chr3_0338_DSB_M9 -> D-Mannose + PAS_chr3_0338_DSB_M8  (endoplasmic reticulum)

4149. PAS_chr3_0338_DSB_M8_COPII_TransM_ERGL1B_sec_Sec12p_Sar1p_Sec23p_Sec24p_Bet1p_Bos1p_complex Pre budding complex forming for soluble proteins (PAS_chr3_0338_COPII_TransM_ERGL1B_sec_Sec12p_Sar1p_Sec23p_Sec24p_Bet1p_Bos1p_complex)
   H2O + GTP + PAS_chr3_0338_DSB_M8 -> Phosphate + H+ + GDP + PAS_chr3_0338_DSB_M8_COP_coated  (endoplasmic reticulum)

4150. PAS_chr3_0338_DSB_M8_COPII_TransM_ERGL1B_sec_Sec12p_Sar1p_Shl23p_Lst1p_Bet1p_Bos1p_complex Pre budding complex forming for soluble proteins (PAS_chr3_0338_COPII_TransM_ERGL1B_sec_Sec12p_Sar1p_Shl23p_Lst1p_Bet1p_Bos1p_complex)
   H2O + GTP + PAS_chr3_0338_DSB_M8 -> Phosphate + H+ + GDP + PAS_chr3_0338_DSB_M8_COP_coated  (endoplasmic reticulum)

4151. PAS chr3 0338 DSB M9 ERAD misfold sec Kar2p complex (PAS_chr3_0338_misfold_ERAD_sec_Kar2p_complex)
   5 ATP + 5 H2O + PAS_chr3_0338_DSB_M9 -> 5 ADP + 5 Phosphate + 5 H+ + PAS_chr3_0338_DSB_M9_misf  (endoplasmic reticulum)